One subsystem of Path2Models BMID000000140693, a genome-scale metabolic model of Roseiflexus sp. (strain RS-1): 4 reactions and 6 genes.
The model assigns no subsystems; reactions are grouped by the KEGG pathway of their KEGG reaction, so a group may be only a fragment of its pathway. Arrows are two-way because the pipeline did not curate directions.

reaction | equation | compartment | EC | gene rule | PMID
2-phenylacetamide amidohydrolase | H(+) + H2O + 2-phenylacetamide <=> H(+) + NH4(+) + phenylacetate | intracellular | 3.5.1.4 | RoseRS_1254 | -
R05551 | H2O + acrylamide <=> acrylate + NH4(+) | intracellular | 3.5.1.4, 3.5.1.49 | RoseRS_1254 or MetaCyc_GH5Z_1273_MONOMER or MetaCyc_GH5Z_2982_MONOMER or MetaCyc_GH5Z_3118_MONOMER | -
R05404 | H(+) + 2-Hydroxy-6-oxoocta-2,4,7-trienoate <=> dioxygen + 3-Vinylcatechol | intracellular | 1.13.11.2 | RoseRS_2570 | -
4-fumarylacetoacetate fumarylhydrolase | H2O + 4-fumarylacetoacetate(2-) <=> H(+) + acetoacetate + fumarate(2-) | intracellular | 3.7.1.2 | MetaCyc_GH5Z_4261_MONOMER | -

Genes: RoseRS_1254, MetaCyc_GH5Z_1273_MONOMER, MetaCyc_GH5Z_2982_MONOMER, MetaCyc_GH5Z_3118_MONOMER, RoseRS_2570, MetaCyc_GH5Z_4261_MONOMER

Subsystem: Styrene degradation